One subsystem of 226185.9 (emmamglass/PATHGENN), a genome-scale metabolic model of Enterococcus faecalis V583: 4 reactions and 2 genes.
The model file names no subsystems; reactions are grouped by the subsystem or pathway that their identifiers have in BiGG, VMH, KEGG or MetaCyc, so a group may be only a fragment of its pathway.
Gene identifiers with a prefix, such as psuu:Psuf_018500, appear to be sequence matches in KEGG and can belong to other species.

1. 4-Methylmuconolactone lyase (decyclizing), EC 5.5.1.1, 5.5.1.7
   4-Methylmuconolactone => H+ + 3-Methyl-cis,cis-muconate  (cytosol)
   Genes: psuu:Psuf_018500

2. muconate cycloisomerase, EC 5.5.1.1
   3-Methyl-cis,cis-muconate + H+ <=> 3-Methylmuconolactone  (cytosol)
   Genes: psuu:Psuf_018500

3. Dienelactone Hydrolase, EC 3.1.1.45
   2-Chloro-5-methyl-cis-dienelactone + H2O <=> 2-Chloro-5-methylmaleylacetate + H+  (cytosol)
   Genes: llu:AKJ09_01258

4. Dienelactone Hydrolase, EC 3.1.1.45
   3-Chloro-2-methylmaleylacetate + H+ => 3-Chloro-2-methyldienelactone + H2O  (cytosol)
   Genes: llu:AKJ09_01258

Genes: psuu:Psuf_018500, llu:AKJ09_01258

Subsystem: Toluene degradation